One subsystem of EMBL GEMs Porphyromonas endodontalis ATCC 35406, a genome-scale metabolic model of Porphyromonas endodontalis ATCC 35406: 5 reactions and 4 genes.
The model file names no subsystems; reactions are grouped by the subsystem or pathway that their identifiers have in BiGG, VMH, KEGG or MetaCyc, so a group may be only a fragment of its pathway.

1. Agmatine deaminase, EC 3.5.3.12
   Agmatine + H2O => H+ + Ammonium + N-Carbamoylputrescine  (cytosol)
   Genes: LA319_RS00280

2. N-carbamoylputrescine amidohydrolase
   2 H+ + 2 H2O + N-Carbamoylputrescine => Bicarbonate + Ammonium + Putrescine  (cytosol)
   Genes: LA319_RS00275

3. Allantoinase, EC 3.5.2.5
   Allantoin + H2O => Allantoate + H+  (cytosol)
   Genes: LA319_RS07210

4. GLYCL 2, EC 2.1.2.10
   CO2 + 5,10-Methylenetetrahydrofolate + NADH + Ammonium => Glycine + NAD+ + 5,6,7,8-Tetrahydrofolate  (cytosol)
   Genes: gcvT

5. Ureidoglycolate hydrolase, EC 3.5.3.19
   2 H+ + H2O + (-)-Ureidoglycolate => CO2 + Glyoxylate + 2 Ammonium  (cytosol)

Genes: LA319_RS00280, LA319_RS07210, LA319_RS00275, gcvT

Subsystem: Nitrogen metabolism